MYb375 (Mvgnu/glyclact): Nucleotides
Organism: an organism or community that the file does not name
4 reactions and 1 gene.
The model file names no subsystems; reactions are grouped by the subsystem or pathway that their identifiers have in BiGG, VMH, KEGG or MetaCyc, so a group may be only a fragment of its pathway.

1. ADPglucose diphosphatase, EC 3.6.1.13, 3.6.1.21, 3.6.1.9
   ADPglucose + H2O -> AMP + D-Glucose 1-phosphate + 2 H+  (cytosol)

2. Adenylate kinase
   CMP + CTP <-> 2 CDP  (cytosol)
   Genes: NOEGBLFC_01956

3. Adenylate kinase
   CTP + DCMP <-> CDP + DCDP  (cytosol)
   Genes: NOEGBLFC_01956

4. Nucleoside-diphosphate kinase (ATP dIDP), EC 2.7.4.6
   ATP + DIDP; 2'-deoxyinosine-5'-diphosphate(3-) <-> ADP + DITP(4-)  (cytosol)